Organism: Saccharomyces cerevisiae S288C
Source: YMDB

Proteins:
Probable 1-acyl-sn-glycerol-3-phosphate acyltransferase (SLC1, YDL052C, P33333); Glycerol-3-phosphate O-acyltransferase 1 (GPT1, YBL011W, P32784); Glycerol-3-phosphate O-acyltransferase 2 (GPT2, YKR067W, P36148); Lysophospholipid acyltransferase (ALE1, YOR175C, Q08548); CDP-diacylglycerol--glycerol-3-phosphate 3-phosphatidyltransferase (PGS1, YCL004W, P25578); Phosphatidate cytidylyltransferase (CDS1, YBR029C, P38221); Cardiolipin synthase (CRD1, YDL142C, Q07560); Lipase 5 (TGL5, YOR081C, Q12043); Lipase 4 (TGL4, YKR089C, P36165); Phosphatidylglycerophosphatase GEP4, mitochondrial (GEP4, YHR100C, P38812); Taz1p (N1NWI7); Cld1p (N1P9W4); Mitochondrial distribution and morphology protein 35 (MDM35, YKL053C-A, O60200); Mitochondrial distribution and morphology protein 10 (MDM10, YAL010C, P18409); Maintenance of mitochondrial morphology protein 1 (MMM1, YLL006W, P41800); Mitochondrial distribution and morphology protein 34 (MDM34, YGL219C, P53083); Phosphatidate cytidylyltransferase, mitochondrial (TAM41, YGR046W, P53230); Protein UPS1, mitochondrial (UPS1, YLR193C, Q05776); Lysophosphatidic acid:oleoyl-CoA acyltransferase 1 (LOA1, YPR139C, Q06508); Mitochondrial distribution and morphology protein 12 (MDM12, YOL009C, Q92328)

Metabolites:
Coenzyme A; Glycerol 3-phosphate; Pyrophosphate; LPA(16:0/0:0); Cytidine triphosphate; Palmityl-CoA; Dihydroxyacetone phosphate; Cytidine monophosphate; NADPH; NADP; hexadec-2-enoyl-CoA; palmitoyl-CoA; hydron; water; phosphate; PA(16:0/16:1(9Z)); CL(10:0/15:1(11Z)/16:1(9Z)/27:1(11Z)); 1-MLCL(0:0/16:0/16:0/16:0); 2-MLCL(16:0/16:0/16:0/0:0); CDP-DG(10:0/15:1(11Z)); CDP-DG(16:1(9Z)/27:1(11Z)); PA(10:0/15:1(11Z)); PGP(16:0/16:0); PG(16:0/16:0); Glycerone phosphate

Reactions of these enzymes among the pathway's metabolites:
1. PA(10:0/15:1(11Z)) + Hydrogen Ion + Cytidine triphosphate => Pyrophosphate + CDP-DG(10:0/15:1(11Z)); enzyme: Phosphatidate cytidylyltransferase (CDS1), Phosphatidate cytidylyltransferase, mitochondrial (TAM41)
2. CDP-DG(10:0/15:1(11Z)) + Glycerol 3-phosphate => PGP(16:0/16:0) + Hydrogen Ion + Cytidine monophosphate; enzyme: CDP-diacylglycerol--glycerol-3-phosphate 3-phosphatidyltransferase (PGS1)
3. PGP(16:0/16:0) + water => phosphate + PG(16:0/16:0); enzyme: Phosphatidylglycerophosphatase GEP4, mitochondrial (GEP4)
4. PG(16:0/16:0) + CDP-DG(16:1(9Z)/27:1(11Z)) => Cytidine monophosphate + Hydrogen Ion + CL(10:0/15:1(11Z)/16:1(9Z)/27:1(11Z)); enzyme: Cardiolipin synthase (CRD1)
5. CL(10:0/15:1(11Z)/16:1(9Z)/27:1(11Z)) => 1-MLCL(0:0/16:0/16:0/16:0); enzyme: Cld1p (N1P9W4)
6. 2-MLCL(16:0/16:0/16:0/0:0) => CL(10:0/15:1(11Z)/16:1(9Z)/27:1(11Z)); enzyme: Taz1p (N1NWI7)

Pathway: Cardiolipin Biosynthesis CL(10:0/15:1(11Z)/16:1(9Z)/27:1(11Z)) (PW004957)